A KEGG organism pathway
Organism: Cupriavidus campinensis (Prokaryotes > Bacteria > Betaproteobacteria > Cupriavidus)
Genes are placed on KEGG's reference pathway by orthology. The organism may not use every step.

Reaction sequence 1:
Step 1: Acetyl-CoA + Oxaloacetate <=> Citrate. Citrate + CoA <=> Acetyl-CoA + H2O + Oxaloacetate (R00351, EC 2.3.3.1, 2.3.3.5). Catalysed by citrate synthase: M5D45_05675, gltA (M5D45_11605), M5D45_25725; 2-methylcitrate synthase: prpC (M5D45_08355).
Step 2: Citrate => Isocitrate. Citrate <=> cis-Aconitate + H2O (R01325, EC 4.2.1.3). Catalysed by aconitate hydratase 2 / 2-methylisocitrate dehydratase: acnB (M5D45_19275); aconitate hydratase A / 2-methylisocitrate dehydratase: acnA (M5D45_11655). Then: Isocitrate <=> cis-Aconitate + H2O (R01900, EC 4.2.1.3). Catalysed by aconitate hydratase 2 / 2-methylisocitrate dehydratase: acnB; aconitate hydratase A / 2-methylisocitrate dehydratase: acnA. Alternatively: Citrate <=> Isocitrate (R01324, EC 4.2.1.3). Catalysed by aconitate hydratase 2 / 2-methylisocitrate dehydratase: acnB; aconitate hydratase A / 2-methylisocitrate dehydratase: acnA.
Step 3: Isocitrate => 2-Oxoglutarate. Isocitrate + NADP+ <=> Oxalosuccinate + NADPH + H+ (R01899, EC 1.1.1.42). Catalysed by isocitrate dehydrogenase: icd (M5D45_13835), M5D45_18905. Then: Oxalosuccinate <=> 2-Oxoglutarate + CO2 (R00268, EC 1.1.1.42). Catalysed by isocitrate dehydrogenase: icd, M5D45_18905. Alternatively: Isocitrate + NADP+ <=> 2-Oxoglutarate + CO2 + NADPH + H+ (R00267, EC 1.1.1.42). Catalysed by isocitrate dehydrogenase: icd, M5D45_18905.
Step 4: 2-Oxoglutarate + Enzyme N6-(lipoyl)lysine => [Dihydrolipoyllysine-residue succinyltransferase] S-succinyldihydrolipoyllysine. 2-Oxoglutarate + Thiamin diphosphate <=> 3-Carboxy-1-hydroxypropyl-ThPP + CO2 (R00621, EC 1.2.4.2). Catalysed by 2-oxoglutarate dehydrogenase E1 component: M5D45_09840. Then: 3-Carboxy-1-hydroxypropyl-ThPP + Enzyme N6-(lipoyl)lysine <=> [Dihydrolipoyllysine-residue succinyltransferase] S-succinyldihydrolipoyllysine + Thiamin diphosphate (R03316, EC 1.2.4.2). Catalysed by 2-oxoglutarate dehydrogenase E1 component: M5D45_09840. Alternatively: 2-Oxoglutarate + Enzyme N6-(lipoyl)lysine <=> [Dihydrolipoyllysine-residue succinyltransferase] S-succinyldihydrolipoyllysine + CO2 (R01700, EC 1.2.4.2). Catalysed by 2-oxoglutarate dehydrogenase E1 component: M5D45_09840.
Step 5: [Dihydrolipoyllysine-residue succinyltransferase] S-succinyldihydrolipoyllysine => Succinyl-CoA + Enzyme N6-(dihydrolipoyl)lysine. Succinyl-CoA + Enzyme N6-(dihydrolipoyl)lysine <=> CoA + [Dihydrolipoyllysine-residue succinyltransferase] S-succinyldihydrolipoyllysine (R02570, EC 2.3.1.61). Catalysed by 2-oxoglutarate dehydrogenase E2 component (dihydrolipoamide succinyltransferase): odhB (M5D45_09835).
Step 6: Enzyme N6-(dihydrolipoyl)lysine => Enzyme N6-(lipoyl)lysine. Enzyme N6-(dihydrolipoyl)lysine + NAD+ <=> Enzyme N6-(lipoyl)lysine + NADH + H+ (R07618, EC 1.8.1.4). Catalysed by dihydrolipoyl dehydrogenase: lpdA (M5D45_06030), lpdA (M5D45_09830), lpdA (M5D45_21755), lpdA (M5D45_24865), M5D45_25805.
Step 7: Succinyl-CoA <=> Succinate. ATP + Succinate + CoA <=> ADP + Orthophosphate + Succinyl-CoA (R00405, EC 6.2.1.5). Catalysed by succinyl-CoA synthetase alpha subunit: sucD (M5D45_02610), sucD (M5D45_22225); succinyl-CoA synthetase beta subunit: sucC (M5D45_02605), sucC (M5D45_22230). Alternatively: Succinyl-CoA + Acetate <=> Acetyl-CoA + Succinate (R10343, EC 2.8.3.18). Catalysed by succinyl-CoA:acetate CoA-transferase: M5D45_25920.
Step 8: Succinate <=> Fumarate. Quinone + Succinate <=> Hydroquinone + Fumarate (R02164, EC 1.3.5.1). Catalysed by succinate dehydrogenase flavoprotein subunit: sdhA (M5D45_11620); succinate dehydrogenase iron-sulfur subunit: M5D45_11615; succinate dehydrogenase cytochrome b subunit: sdhC (M5D45_11630); succinate dehydrogenase membrane anchor subunit: sdhD (M5D45_11625).
Step 9: Fumarate <=> (S)-Malate. (S)-Malate <=> Fumarate + H2O (R01082, EC 4.2.1.2). Catalysed by fumarate hydratase, class I: M5D45_11130; fumarate hydratase, class II: M5D45_19305, fumC (M5D45_28885).
Step 10: (S)-Malate <=> Oxaloacetate. (S)-Malate + NAD+ <=> Oxaloacetate + NADH + H+ (R00342, EC 1.1.1.37). Catalysed by malate dehydrogenase: M5D45_11640.

Reaction sequence 2:
Step 1: Glycerone phosphate <=> D-Glyceraldehyde 3-phosphate. D-Glyceraldehyde 3-phosphate <=> Glycerone phosphate (R01015, EC 5.3.1.1). Catalysed by triosephosphate isomerase (TIM): tpiA (M5D45_04580).
Step 2: D-Glyceraldehyde 3-phosphate <=> 3-Phospho-D-glyceroyl phosphate. D-Glyceraldehyde 3-phosphate + Orthophosphate + NAD+ <=> 3-Phospho-D-glyceroyl phosphate + NADH + H+ (R01061, EC 1.2.1.12). Catalysed by glyceraldehyde 3-phosphate dehydrogenase (phosphorylating): gap (M5D45_14285).
Step 3: 3-Phospho-D-glyceroyl phosphate <=> 3-Phospho-D-glycerate. ATP + 3-Phospho-D-glycerate <=> ADP + 3-Phospho-D-glyceroyl phosphate (R01512, EC 2.7.2.3). Catalysed by phosphoglycerate kinase: M5D45_02735.
Step 4: 3-Phospho-D-glycerate <=> 2-Phospho-D-glycerate. 2-Phospho-D-glycerate <=> 3-Phospho-D-glycerate (R01518, EC 5.4.2.11). Catalysed by 2,3-bisphosphoglycerate-dependent phosphoglycerate mutase: gpmA (M5D45_01430); 2,3-bisphosphoglycerate-dependent phosphoglycerate mutase: M5D45_02270.
Step 5: 2-Phospho-D-glycerate <=> Phosphoenolpyruvate. 2-Phospho-D-glycerate <=> Phosphoenolpyruvate + H2O (R00658, EC 4.2.1.11). Catalysed by enolase 1/2/3: eno (M5D45_05240), eno (M5D45_07760).
Step 6: Phosphoenolpyruvate => Pyruvate. ATP + Pyruvate <=> ADP + Phosphoenolpyruvate (R00200, EC 2.7.1.40). Catalysed by pyruvate kinase: pyk (M5D45_02740), pyk (M5D45_07765), pyk (M5D45_16695).

Reaction sequence 3:
Step 1: Oxaloacetate + Propanoyl-CoA <=> 2-Methylcitrate. 2-Methylcitrate + CoA <=> Propanoyl-CoA + Oxaloacetate + H2O (R00931, EC 2.3.3.5). Catalysed by 2-methylcitrate synthase: prpC.
Step 2: 2-Methylcitrate => 2-Methyl-trans-aconitate. 2-Methylcitrate <=> 2-Methyl-trans-aconitate + H2O (R11263, EC 4.2.1.117). Catalysed by 2-methylcitrate dehydratase (2-methyl-trans-aconitate forming): acnD (M5D45_08360).
Step 3: 2-Methyl-trans-aconitate <=> (Z)-But-2-ene-1,2,3-tricarboxylate (R11264, EC 5.3.3.-). Catalysed by 2-methylaconitate isomerase: prpF (M5D45_08365).
Step 4: (Z)-But-2-ene-1,2,3-tricarboxylate <=> (2S,3R)-3-Hydroxybutane-1,2,3-tricarboxylate. (2S,3R)-3-Hydroxybutane-1,2,3-tricarboxylate <=> (Z)-But-2-ene-1,2,3-tricarboxylate + H2O (R04425, EC 4.2.1.99). Catalysed by aconitate hydratase 2 / 2-methylisocitrate dehydratase: acnB; aconitate hydratase A / 2-methylisocitrate dehydratase: acnA.
Step 5: (2S,3R)-3-Hydroxybutane-1,2,3-tricarboxylate <=> Succinate. (2S,3R)-3-Hydroxybutane-1,2,3-tricarboxylate <=> Pyruvate + Succinate (R00409, EC 4.1.3.30). Catalysed by isocitrate/methylisocitrate lyase: aceA (M5D45_09055); methylisocitrate lyase: prpB (M5D45_08350).
Step 6: Succinate <=> Fumarate. Reaction R02164 (sdhA, M5D45_11615, sdhC, sdhD), as in step 8 of reaction sequence 1.
Step 7: Fumarate <=> (S)-Malate. Reaction R01082 (M5D45_11130, M5D45_19305, fumC), as in step 9 of reaction sequence 1.
Step 8: (S)-Malate <=> Oxaloacetate. Reaction R00342 (M5D45_11640), as in step 10 of reaction sequence 1.

Reaction sequence 4:
Step 1: D-Fructose 6-phosphate + D-Glyceraldehyde 3-phosphate <=> D-Erythrose 4-phosphate + D-Xylulose 5-phosphate (R01067, EC 2.2.1.1). Catalysed by transketolase: tkt (M5D45_14290).
Step 2: D-Erythrose 4-phosphate + D-Fructose 6-phosphate <=> Sedoheptulose 7-phosphate + D-Glyceraldehyde 3-phosphate. Sedoheptulose 7-phosphate + D-Glyceraldehyde 3-phosphate <=> D-Erythrose 4-phosphate + D-Fructose 6-phosphate (R08575, EC 2.2.1.2). Catalysed by transaldolase: tal (M5D45_09950).
Step 3: Sedoheptulose 7-phosphate + D-Glyceraldehyde 3-phosphate <=> D-Ribose 5-phosphate + D-Xylulose 5-phosphate (R01641, EC 2.2.1.1). Catalysed by transketolase: tkt.
Step 4: D-Xylulose 5-phosphate <=> D-Ribulose 5-phosphate. D-Ribulose 5-phosphate <=> D-Xylulose 5-phosphate (R01529, EC 5.1.3.1). Catalysed by ribulose-phosphate 3-epimerase: rpe (M5D45_14935).
Step 5: D-Ribulose 5-phosphate <=> D-Ribose 5-phosphate. D-Ribose 5-phosphate <=> D-Ribulose 5-phosphate (R01056, EC 5.3.1.6). Catalysed by ribose 5-phosphate isomerase A: rpiA (M5D45_09945).

Reaction sequence 5:
Step 1: Acetyl-CoA + Oxaloacetate <=> Citrate. Reaction R00351 (M5D45_05675, gltA, M5D45_25725, prpC), as in step 1 of reaction sequence 1.
Step 2: Citrate => cis-Aconitate. Reaction R01325 (acnB, acnA), as in step 2 of reaction sequence 1.
Step 3: cis-Aconitate => Isocitrate. Reaction R01900 (acnB, acnA), as in step 2 of reaction sequence 1.
Step 4: Isocitrate => Glyoxylate. Isocitrate <=> Succinate + Glyoxylate (R00479, EC 4.1.3.1). Catalysed by isocitrate/methylisocitrate lyase: aceA.
Step 5: Acetyl-CoA + Glyoxylate <=> (S)-Malate. (S)-Malate + CoA <=> Acetyl-CoA + H2O + Glyoxylate (R00472, EC 2.3.3.9). Catalysed by malate synthase: aceB (M5D45_09025).
Step 6: (S)-Malate <=> Oxaloacetate. Reaction R00342 (M5D45_11640), as in step 10 of reaction sequence 1.

Reaction sequence 6:
Step 1: beta-D-Glucose 6-phosphate => D-Glucono-1,5-lactone 6-phosphate. beta-D-Glucose 6-phosphate + NADP+ <=> D-Glucono-1,5-lactone 6-phosphate + NADPH + H+ (R02736, EC 1.1.1.363, 1.1.1.49). Catalysed by glucose-6-phosphate 1-dehydrogenase: zwf (M5D45_28920).
Step 2: D-Glucono-1,5-lactone 6-phosphate => 6-Phospho-D-gluconate. D-Glucono-1,5-lactone 6-phosphate + H2O <=> 6-Phospho-D-gluconate (R02035, EC 3.1.1.31). Catalysed by 6-phosphogluconolactonase: pgl (M5D45_28915).
Step 3: 6-Phospho-D-gluconate => 2-Dehydro-3-deoxy-6-phospho-D-gluconate. 6-Phospho-D-gluconate <=> 2-Dehydro-3-deoxy-6-phospho-D-gluconate + H2O (R02036, EC 4.2.1.12). Catalysed by phosphogluconate dehydratase: edd (M5D45_05190), edd (M5D45_28925).
Step 4: 2-Dehydro-3-deoxy-6-phospho-D-gluconate <=> D-Glyceraldehyde 3-phosphate + Pyruvate (R05605, EC 4.1.2.14). Catalysed by 2-dehydro-3-deoxyphosphogluconate aldolase / (4S)-4-hydroxy-2-oxoglutarate aldolase: M5D45_24390.

Reaction sequence 7:
Step 1: Glycine + Lipoylprotein <=> [Protein]-S8-aminomethyldihydrolipoyllysine + CO2 (R03425, EC 1.4.4.2). Catalysed by glycine cleavage system P protein (glycine dehydrogenase): gcvP (M5D45_16995).
Step 2: [Protein]-S8-aminomethyldihydrolipoyllysine + Tetrahydrofolate <=> Dihydrolipoylprotein + 5,10-Methylenetetrahydrofolate + Ammonia (R04125, EC 2.1.2.10). Catalysed by glycine cleavage system T protein (aminomethyltransferase): gcvT (M5D45_16985).
Step 3: Dihydrolipoylprotein => Lipoylprotein. Dihydrolipoylprotein + NAD+ <=> Lipoylprotein + NADH + H+ (R03815, EC 1.8.1.4). Catalysed by dihydrolipoyl dehydrogenase: lpdA, M5D45_25805.
Step 4: From the substrate of step 2: Glycine + Tetrahydrofolate => Ammonia + 5,10-Methylenetetrahydrofolate. Glycine + Tetrahydrofolate + NAD+ <=> 5,10-Methylenetetrahydrofolate + Ammonia + CO2 + NADH + H+ (R01221, EC 1.4.1.27). Catalysed by glycine cleavage system P protein (glycine dehydrogenase): gcvP; dihydrolipoyl dehydrogenase: lpdA, M5D45_25805; glycine cleavage system T protein (aminomethyltransferase): gcvT; glycine cleavage system H protein: gcvH (M5D45_16990).

Reaction sequence 8:
Step 1: 3-Phospho-D-glycerate => 3-Phosphonooxypyruvate. 3-Phospho-D-glycerate + NAD+ <=> 3-Phosphonooxypyruvate + NADH + H+ (R01513, EC 1.1.1.95). Catalysed by D-3-phosphoglycerate dehydrogenase / 2-oxoglutarate reductase: M5D45_17545, M5D45_19290, serA (M5D45_22925).
Step 2: 3-Phosphonooxypyruvate => O-Phospho-L-serine. O-Phospho-L-serine + 2-Oxoglutarate <=> 3-Phosphonooxypyruvate + L-Glutamate (R04173, EC 2.6.1.52). Catalysed by phosphoserine aminotransferase: serC (M5D45_03555).
Step 3: O-Phospho-L-serine => L-Serine. O-Phospho-L-serine + H2O <=> L-Serine + Orthophosphate (R00582, EC 3.1.3.3). Catalysed by phosphoserine phosphatase: serB (M5D45_06310).

Reaction sequence 9:
Step 1: Acetyl-CoA <=> Acetyl phosphate. Acetyl-CoA + Orthophosphate <=> CoA + Acetyl phosphate (R00230, EC 2.3.1.8). Catalysed by phosphate acetyltransferase: M5D45_03050, pta (M5D45_24770).
Step 2: Acetyl phosphate <=> Acetate. ATP + Acetate <=> ADP + Acetyl phosphate (R00315, EC 2.7.2.1). Catalysed by acetate kinase: M5D45_03045.

Reaction sequence 10 (genes listed for only part of it):
Step 1: CO2 + D-Ribulose 1,5-bisphosphate => 3-Phospho-D-glycerate. Reaction R00024. No gene is listed for this step.
Step 2: 3-Phospho-D-glycerate <=> 3-Phospho-D-glyceroyl phosphate. Reaction R01512 (M5D45_02735), as in step 3 of reaction sequence 2.
Step 3: 3-Phospho-D-glyceroyl phosphate <=> D-Glyceraldehyde 3-phosphate. Reaction R01061 (gap), as in step 2 of reaction sequence 2.
Step 4: D-Glyceraldehyde 3-phosphate <=> Glycerone phosphate. Reaction R01015 (tpiA), as in step 1 of reaction sequence 2.
Step 5: D-Glyceraldehyde 3-phosphate + Glycerone phosphate <=> D-Fructose 1,6-bisphosphate. D-Fructose 1,6-bisphosphate <=> Glycerone phosphate + D-Glyceraldehyde 3-phosphate (R01068, EC 4.1.2.13). Catalysed by fructose-bisphosphate aldolase, class I: M5D45_25255; fructose-bisphosphate aldolase, class II: fba (M5D45_02745).
Step 6: D-Fructose 1,6-bisphosphate => D-Fructose 6-phosphate. D-Fructose 1,6-bisphosphate + H2O <=> D-Fructose 6-phosphate + Orthophosphate (R00762, EC 3.1.3.11). Catalysed by fructose-1,6-bisphosphatase I: M5D45_04330.
Step 7: D-Fructose 6-phosphate + D-Glyceraldehyde 3-phosphate <=> D-Erythrose 4-phosphate + D-Xylulose 5-phosphate. Reaction R01067 (tkt), as in step 1 of reaction sequence 4.
Step 8: D-Erythrose 4-phosphate + Glycerone phosphate => Sedoheptulose 1,7-bisphosphate. Sedoheptulose 1,7-bisphosphate <=> Glycerone phosphate + D-Erythrose 4-phosphate (R01829, EC 4.1.2.13). Catalysed by fructose-bisphosphate aldolase, class I: M5D45_25255; fructose-bisphosphate aldolase, class II: fba.
Step 9: From the product of step 7: D-Erythrose 4-phosphate + D-Fructose 6-phosphate <=> Sedoheptulose 7-phosphate + D-Glyceraldehyde 3-phosphate. Reaction R08575 (tal), as in step 2 of reaction sequence 4.
Step 10: From the product of step 8: Sedoheptulose 1,7-bisphosphate => Sedoheptulose 7-phosphate. Reaction R01845. No gene is listed for this step.
Step 11: Sedoheptulose 7-phosphate + D-Glyceraldehyde 3-phosphate <=> D-Ribose 5-phosphate + D-Xylulose 5-phosphate. Reaction R01641 (tkt), as in step 3 of reaction sequence 4.
Step 12: D-Ribose 5-phosphate <=> D-Ribulose 5-phosphate. Reaction R01056 (rpiA), as in step 5 of reaction sequence 4.
Step 13: From the product of step 11: D-Xylulose 5-phosphate <=> D-Ribulose 5-phosphate. Reaction R01529 (rpe), as in step 4 of reaction sequence 4.
Step 14: D-Ribulose 5-phosphate => D-Ribulose 1,5-bisphosphate. Reaction R01523. No gene is listed for this step.

Reaction sequence 11 (genes listed for only part of it):
Step 1: beta-D-Glucose 6-phosphate => D-Glucono-1,5-lactone 6-phosphate. Reaction R02736 (zwf), as in step 1 of reaction sequence 6. Alternatively: beta-D-Glucose 6-phosphate + NAD+ <=> D-Glucono-1,5-lactone 6-phosphate + NADH + H+ (R10907, EC 1.1.1.363). Catalysed by glucose-6-phosphate 1-dehydrogenase: zwf.
Step 2: D-Glucono-1,5-lactone 6-phosphate => 6-Phospho-D-gluconate. Reaction R02035 (pgl), as in step 2 of reaction sequence 6.
Step 3: 6-Phospho-D-gluconate => D-Ribulose 5-phosphate. Reaction R01528 or R10221. No gene is listed for this step.
Step 4: D-Ribulose 5-phosphate <=> D-Xylulose 5-phosphate. Reaction R01529 (rpe), as in step 4 of reaction sequence 4.
Step 5: From the product of step 3: D-Ribulose 5-phosphate <=> D-Ribose 5-phosphate. Reaction R01056 (rpiA), as in step 5 of reaction sequence 4.
Step 6: D-Ribose 5-phosphate + D-Xylulose 5-phosphate <=> Sedoheptulose 7-phosphate + D-Glyceraldehyde 3-phosphate. Reaction R01641 (tkt), as in step 3 of reaction sequence 4.
Step 7: Sedoheptulose 7-phosphate + D-Glyceraldehyde 3-phosphate <=> D-Erythrose 4-phosphate + D-Fructose 6-phosphate. Reaction R08575 (tal), as in step 2 of reaction sequence 4.
Step 8: D-Erythrose 4-phosphate + D-Xylulose 5-phosphate <=> D-Fructose 6-phosphate + D-Glyceraldehyde 3-phosphate. Reaction R01067 (tkt), as in step 1 of reaction sequence 4.
Step 9: D-Fructose 6-phosphate <=> alpha-D-Glucose 6-phosphate. alpha-D-Glucose 6-phosphate <=> D-Fructose 6-phosphate (R13199, EC 5.3.1.9). Catalysed by glucose-6-phosphate isomerase: pgi (M5D45_07015).
Step 10: alpha-D-Glucose 6-phosphate <=> beta-D-Glucose 6-phosphate (R02739, EC 5.3.1.9). Catalysed by glucose-6-phosphate isomerase: pgi.

Reaction sequence 12 (genes listed for only part of it):
Step 1: Glycine => L-Serine. 5,10-Methylenetetrahydrofolate + Glycine + H2O <=> Tetrahydrofolate + L-Serine (R00945, EC 2.1.2.1). Catalysed by glycine hydroxymethyltransferase: M5D45_12570.
Step 2: L-Serine => Hydroxypyruvate. L-Serine + Glyoxylate <=> Hydroxypyruvate + Glycine (R00588, EC 2.6.1.45). Catalysed by alanine-glyoxylate transaminase / serine-glyoxylate transaminase / serine-pyruvate transaminase: M5D45_28295.
Step 3: Hydroxypyruvate => D-Glycerate. Reaction R01388. No gene is listed for this step.
Step 4: D-Glycerate => 2-Phospho-D-glycerate. D-Glycerate + ATP <=> 2-Phospho-D-glycerate + ADP (R08572, EC 2.7.1.165). Catalysed by glycerate 2-kinase: M5D45_02195, M5D45_07770, M5D45_16690.
Step 5: 2-Phospho-D-glycerate <=> Phosphoenolpyruvate. Reaction R00658 (eno), as in step 5 of reaction sequence 2.
Step 6: Phosphoenolpyruvate => Oxaloacetate. Orthophosphate + Oxaloacetate <=> H2O + Phosphoenolpyruvate + CO2 (R00345, EC 4.1.1.31). Catalysed by phosphoenolpyruvate carboxylase: ppc (M5D45_12995).
Step 7: Oxaloacetate <=> (S)-Malate. Reaction R00342 (M5D45_11640), as in step 10 of reaction sequence 1.
Step 8: (S)-Malate => L-Malyl-CoA. Reaction R01256. No gene is listed for this step.
Step 9: L-Malyl-CoA <=> Glyoxylate. Reaction R00473. No gene is listed for this step.
Step 10: Glyoxylate => Glycine. Reaction R00588 (M5D45_28295), as in step 2 of reaction sequence 12.

Reaction sequence 13 (genes listed for only part of it):
Step 1: D-Ribulose 1,5-bisphosphate => 2-Phosphoglycolate + 3-Phospho-D-glycerate. Reaction R03140. No gene is listed for this step.
Step 2: 2-Phosphoglycolate => Glycolate. Reaction R01334. No gene is listed for this step.
Step 3: Glycolate + Oxygen => Glyoxylate + Hydrogen peroxide. Reaction R00475. No gene is listed for this step.
Step 4: Hydrogen peroxide => Oxygen. 2 Hydrogen peroxide <=> Oxygen + 2 H2O (R00009, EC 1.11.1.6). Catalysed by catalase: M5D45_21955, M5D45_25150, M5D45_27865.
Step 5: From the product of step 3: Glyoxylate + L-Glutamate => 2-Oxoglutarate + Glycine. Glycine + 2-Oxoglutarate <=> Glyoxylate + L-Glutamate (R00372, EC 2.6.1.44). Catalysed by alanine-glyoxylate transaminase / serine-glyoxylate transaminase / serine-pyruvate transaminase: M5D45_28295.
  Alternative to step 5: Glyoxylate => Glycine. L-Alanine + Glyoxylate <=> Pyruvate + Glycine (R00369, EC 2.6.1.44). Catalysed by alanine-glyoxylate transaminase / serine-glyoxylate transaminase / serine-pyruvate transaminase: M5D45_28295.
Step 6: Glycine => L-Serine. Reaction R00945 (M5D45_12570), as in step 1 of reaction sequence 12.
Step 7: L-Serine + Glyoxylate => Hydroxypyruvate + Glycine. Reaction R00588 (M5D45_28295), as in step 2 of reaction sequence 12.
Step 8: Hydroxypyruvate => D-Glycerate. Reaction R01388 or R01392. No gene is listed for this step.
Step 9: D-Glycerate => 3-Phospho-D-glycerate. Reaction R01514. No gene is listed for this step.
Step 10: From the product of step 7: Glycine => Ammonia. Reaction R01221 (gcvP, lpdA, M5D45_25805, gcvT, gcvH), as in step 4 of reaction sequence 7.

Further reactions:
  Acetyl-CoA => Malonyl-CoA. ATP + Acetyl-CoA + HCO3- <=> ADP + Orthophosphate + Malonyl-CoA (R00742, EC 6.4.1.2). Catalysed by acetyl-CoA carboxylase, biotin carboxylase subunit: M5D45_07745, accC (M5D45_14415); acetyl-CoA carboxylase carboxyl transferase subunit alpha: M5D45_05410; acetyl-CoA carboxylase carboxyl transferase subunit beta: accD (M5D45_11500); acetyl-CoA carboxylase biotin carboxyl carrier protein: accB (M5D45_14410).
  3-Methylfumaryl-CoA => (3S)-Citramalyl-CoA. 3-Methylfumaryl-CoA + H2O <=> (3S)-Citramalyl-CoA (R09282, EC 4.2.1.153). Catalysed by 3-methylfumaryl-CoA hydratase: M5D45_27155.
  (S)-3-Hydroxybutanoyl-CoA <=> Acetoacetyl-CoA. (S)-3-Hydroxybutanoyl-CoA + NAD+ <=> Acetoacetyl-CoA + NADH + H+ (R01975, EC 1.1.1.35). Catalysed by 3-hydroxyacyl-CoA dehydrogenase: M5D45_02100, M5D45_07175.
  Acetoacetyl-CoA <=> Acetyl-CoA. 2 Acetyl-CoA <=> CoA + Acetoacetyl-CoA (R00238, EC 2.3.1.16, 2.3.1.9). Catalysed by acetyl-CoA C-acetyltransferase: M5D45_00635, M5D45_06260, M5D45_06280, M5D45_07185, M5D45_21835, M5D45_21970.
  Pyruvate => Phosphoenolpyruvate. ATP + Pyruvate + H2O <=> AMP + Phosphoenolpyruvate + Orthophosphate (R00199, EC 2.7.9.2). Catalysed by pyruvate, water dikinase: ppsA (M5D45_08515).
  Acetoacetyl-CoA <=> (R)-3-Hydroxybutanoyl-CoA. (R)-3-Hydroxybutanoyl-CoA + NADP+ <=> Acetoacetyl-CoA + NADPH + H+ (R01977, EC 1.1.1.36). Catalysed by acetoacetyl-CoA reductase: M5D45_06265.
  alpha-D-Glucose => alpha-D-Glucose 6-phosphate. ATP + alpha-D-Glucose <=> ADP + alpha-D-Glucose 6-phosphate (R01786, EC 2.7.1.2). Catalysed by glucokinase: M5D45_28910.
  Acetate => Acetyl-CoA. ATP + Acetate + CoA <=> AMP + Diphosphate + Acetyl-CoA (R00235, EC 6.2.1.1). Catalysed by acetyl-CoA synthetase: M5D45_05270, acs (M5D45_11120).
  Propanoyl-CoA => Propenoyl-CoA. Electron-transferring flavoprotein + Propanoyl-CoA <=> Reduced electron-transferring flavoprotein + Propenoyl-CoA (R04432, EC 1.3.8.1). Catalysed by butyryl-CoA dehydrogenase: M5D45_00645.
  3-Oxopropanoate => Acetyl-CoA. 3-Oxopropanoate + CoA + NAD+ <=> Acetyl-CoA + CO2 + NADH + H+ (R00705, EC 1.2.1.18, 1.2.1.27). Catalysed by malonate-semialdehyde dehydrogenase (acetylating) / methylmalonate-semialdehyde dehydrogenase: M5D45_01175, mmsA (M5D45_24860).
  3-Oxopropanoate => Acetyl-CoA. 3-Oxopropanoate + CoA + NADP+ <=> Acetyl-CoA + CO2 + NADPH + H+ (R00706, EC 1.2.1.18). Catalysed by malonate-semialdehyde dehydrogenase (acetylating) / methylmalonate-semialdehyde dehydrogenase: M5D45_01175, mmsA.
  2-Dehydro-3-deoxy-D-gluconate => 2-Dehydro-3-deoxy-6-phospho-D-gluconate. ATP + 2-Dehydro-3-deoxy-D-gluconate <=> ADP + 2-Dehydro-3-deoxy-6-phospho-D-gluconate (R01541, EC 2.7.1.45). Catalysed by 2-dehydro-3-deoxygluconokinase: M5D45_24395.
  (S)-Malate <=> Pyruvate + CO2. (S)-Malate + NADP+ <=> Pyruvate + CO2 + NADPH + H+ (R00216, EC 1.1.1.40). Catalysed by malate dehydrogenase (oxaloacetate-decarboxylating)(NADP+): M5D45_04345, M5D45_14325.
  L-Serine => O-Acetyl-L-serine. L-Serine + Acetyl-CoA <=> O-Acetyl-L-serine + CoA (R00586, EC 2.3.1.30). Catalysed by serine O-acetyltransferase: cysE (M5D45_05375), M5D45_19475.
  D-Ribose 5-phosphate <=> 5-Phospho-alpha-D-ribose 1-diphosphate. ATP + D-Ribose 5-phosphate <=> AMP + 5-Phospho-alpha-D-ribose 1-diphosphate (R01049, EC 2.7.6.1). Catalysed by ribose-phosphate pyrophosphokinase: M5D45_01630.
  2-Oxoglutarate <=> L-Glutamate. L-Glutamate + NADP+ + H2O <=> 2-Oxoglutarate + Ammonia + NADPH + H+ (R00248, EC 1.4.1.3). Catalysed by glutamate dehydrogenase (NAD(P)+): M5D45_02160.
  Pyruvate => Acetyl-CoA. Pyruvate + CoA + NAD+ <=> Acetyl-CoA + CO2 + NADH + H+ (R00209, EC 1.2.1.104). Catalysed by pyruvate dehydrogenase E1 component: aceE (M5D45_06015); dihydrolipoyl dehydrogenase: lpdA, M5D45_25805; pyruvate dehydrogenase E2 component (dihydrolipoyllysine-residue acetyltransferase): aceF (M5D45_06020).
  Butanoyl-CoA => Crotonoyl-CoA. Butanoyl-CoA + FAD <=> FADH2 + Crotonoyl-CoA (R01175, EC 1.3.8.1). Catalysed by butyryl-CoA dehydrogenase: M5D45_00645.
  (S)-3-Hydroxybutanoyl-CoA <=> Acetoacetyl-CoA. (S)-3-Hydroxybutanoyl-CoA + NADP+ <=> Acetoacetyl-CoA + NADPH + H+ (R01976, EC 1.1.1.157). Catalysed by 3-hydroxybutyryl-CoA dehydrogenase: M5D45_01220, M5D45_04835.
  2-Oxoglutarate => Succinyl-CoA. 2-Oxoglutarate + CoA + NAD+ <=> Succinyl-CoA + CO2 + NADH + H+ (R08549, EC 1.2.1.105). Catalysed by 2-oxoglutarate dehydrogenase E1 component: M5D45_09840; dihydrolipoyl dehydrogenase: lpdA, M5D45_25805; 2-oxoglutarate dehydrogenase E2 component (dihydrolipoamide succinyltransferase): odhB.
  alpha-D-Glucose 6-phosphate <=> beta-D-Fructose 6-phosphate (R02740, EC 5.3.1.9). Catalysed by glucose-6-phosphate isomerase: pgi.
  L-Serine => Ammonia + Pyruvate. L-Serine <=> Pyruvate + Ammonia (R00220, EC 4.3.1.17, 4.3.1.19). Catalysed by L-serine dehydratase: M5D45_17005; threonine dehydratase: ilvA (M5D45_01875).
  Formate => CO2. Formate + NAD+ <=> H+ + CO2 + NADH (R00519, EC 1.17.1.9). Catalysed by formate dehydrogenase major subunit: fdhF (M5D45_03005), M5D45_13065, fdhF (M5D45_22280); formate dehydrogenase iron-sulfur subunit: M5D45_03000, fdh3B (M5D45_13060); formate dehydrogenase subunit delta: M5D45_03015; formate dehydrogenase subunit gamma: M5D45_02995, M5D45_13050; formate dehydrogenase beta subunit: M5D45_22275.
  D-Gluconic acid => 6-Phospho-D-gluconate. ATP + D-Gluconic acid <=> ADP + 6-Phospho-D-gluconate (R01737, EC 2.7.1.12). Catalysed by gluconokinase: M5D45_05195.
  Formaldehyde => Formate. S-Formylglutathione + H2O <=> Formate + Glutathione (R00527, EC 3.1.2.12). Catalysed by S-formylglutathione hydrolase: fghA (M5D45_24480).
  Formaldehyde => Formate. S-(Hydroxymethyl)glutathione + NAD+ <=> S-Formylglutathione + NADH + H+ (R06983, EC 1.1.1.284). Catalysed by S-(hydroxymethyl)glutathione dehydrogenase / alcohol dehydrogenase: M5D45_21295, M5D45_24475.
  Formamide => Formate + Ammonia. Formamide + H2O <=> Formate + Ammonia (R00524, EC 3.5.1.49). Catalysed by formamidase: M5D45_28540.
  D-Glucono-1,5-lactone => D-Gluconic acid. D-Glucono-1,5-lactone + H2O <=> D-Gluconic acid (R01519, EC 3.1.1.17). Catalysed by gluconolactonase: M5D45_22930.

The pathway described above: Carbon metabolism - Cupriavidus campinensis
KEGG pathway ccam01200
Class: Pathway map

Modules complete in this genome:
  Serine biosynthesis, glycerate-3P => serine (M00020)
  Citrate cycle, first carbon oxidation, oxaloacetate => 2-oxoglutarate (M00010)
  Citrate cycle, second carbon oxidation, 2-oxoglutarate => oxaloacetate (M00011)
  Glyoxylate cycle (M00012)
  Glycolysis, core module involving three-carbon compounds (M00002)
  PRPP biosynthesis, ribose-5P => PRPP (M00005)
  Pentose phosphate pathway, non-oxidative phase, fructose-6P => ribose-5P (M00007)
  Entner-Doudoroff pathway, glucose-6P => glyceraldehyde-3P + pyruvate (M00008)
  Citrate cycle (TCA cycle, Krebs cycle) (M00009)
  Glycine cleavage system (M00621)
  Phosphate acetyltransferase-acetate kinase pathway, acetyl-CoA => acetate (M00579)
  CAM (Crassulacean acid metabolism), dark (M00168)
  Pyruvate oxidation, pyruvate => acetyl-CoA (M00307)
  Methylcitrate cycle (M00982)
